# De Novo Triacylglycerol Biosynthesis TG(18:1(11Z)/22:5(4Z,7Z,10Z,13Z,16Z)/18:1(11Z)) (SMP0022011, PW022886)

Organism: Homo sapiens
Category: Metabolite Pathway / Metabolic

## Reactions and transport
1. NADH + Dihydroxyacetone phosphate + Hydrogen Ion => NAD + Glycerol 3-phosphate; catalyst: Glycerol-3-phosphate dehydrogenase [NAD(+)], cytoplasmic (GPD1)
2. Glycerol 3-phosphate + cis-Vaccenoyl-CoA => Coenzyme A + LPA(18:1(11Z)/0:0); catalyst: Glycerol-3-phosphate acyltransferase 1, mitochondrial (GPAM)
3. Osbondoyl-CoA + LPA(18:1(11Z)/0:0) => Coenzyme A + PA(18:1(11Z)/22:5(4Z,7Z,10Z,13Z,16Z)); catalyst: 1-acyl-sn-glycerol-3-phosphate acyltransferase alpha (AGPAT1)
4. Water + PA(18:1(11Z)/22:5(4Z,7Z,10Z,13Z,16Z)) => DG(18:1(11Z)/22:5(4Z,7Z,10Z,13Z,16Z)/0:0) + Phosphate; catalyst: Phosphatidate phosphatase LPIN1 (LPIN1)
5. DG(18:1(11Z)/22:5(4Z,7Z,10Z,13Z,16Z)/0:0) + cis-Vaccenoyl-CoA => Coenzyme A + TG(18:1(11Z)/22:5(4Z,7Z,10Z,13Z,16Z)/18:1(11Z)); catalyst: Diacylglycerol O-acyltransferase 1 (DGAT1)

## Linked pathways
Glycolysis via Dihydroxyacetone phosphate

## Proteins
Glycerol-3-phosphate acyltransferase 1, mitochondrial (GPAM, Q9HCL2); Glycerol-3-phosphate dehydrogenase [NAD(+)], cytoplasmic (GPD1, P21695); 1-acyl-sn-glycerol-3-phosphate acyltransferase alpha (AGPAT1, Q99943); Diacylglycerol O-acyltransferase 1 (DGAT1, O75907); Phosphatidate phosphatase LPIN1 (LPIN1, Q14693)

## Metabolites
Coenzyme A; DG(18:1(11Z)/22:5(4Z,7Z,10Z,13Z,16Z)/0:0); Dihydroxyacetone phosphate; Glycerol 3-phosphate; Hydrogen Ion; LPA(18:1(11Z)/0:0); NAD; NADH; Osbondoyl-CoA; PA(18:1(11Z)/22:5(4Z,7Z,10Z,13Z,16Z)); Phosphate; TG(18:1(11Z)/22:5(4Z,7Z,10Z,13Z,16Z)/18:1(11Z)); Water; cis-Vaccenoyl-CoA

## Summary
A triglyceride (TG, triacylglycerol, TAG, or triacylglyceride) is an ester derived from glycerol and three fatty acids. Triglycerides are the main constituents of body fat in humans and other animals, as well as vegetable fat. They are also present in the blood to enable the bidirectional transference of adipose fat and blood glucose from the liver, and are a major component of human skin oils. (Wikipedia) De novo biosynthesis of triglycerides is also known as the phosphatidic acid pathway, and it is mainly associated with the liver and adipose tissue. All membrane-localized enzymes are coloured dark green in the image. First, dihydroxyacetone phosphate (or glycerone phosphate) from glycolysis is used by the cytosolic enzyme glycerol-3-phosphate dehydrogenase [NAD(+)] to synthesize sn-glycerol 3-phosphate. Second, the mitochondrial outer membrane enzyme glycerol-3-phosphate acyltransferase esterifies an acyl-group to the sn-1 position of sn-glycerol 3-phosphate to form 1-acyl-sn-glycerol 3-phosphate (lysophosphatidic acid or LPA). The next three steps are localized to the endoplasmic reticulum membrane. The enzyme 1-acyl-sn-glycerol-3-phosphate acyltransferase converts LPA into phosphatidic acid (1,2-diacyl-sn-glycerol 3-phosphate) by esterifying an acyl-group to the sn-2 position of the glycerol backbone. Next, magnesium-dependent phosphatidate phosphatase catalyzes the conversion of phosphatidic acid into diacylglycerol. Last, the enzyme diacylglycerol O-acyltransferase synthesizes triacylglycerol from diacylglycerol and a fatty acyl-CoA.

## References
PMID 18238778, PMID 21873652, PMID 16214399, PMID 8944226, PMID 24549054, PMID 7772607, PMID 14702039, PMID 17974005